AGORA2 Acinetobacter baumannii Naval 78: Peptide metabolism
Organism: Acinetobacter baumannii Naval 78
18 reactions and 6 genes.

1. Hydrolysis of L-alanyl-L-aspartate, EC 3.4.11.23
   L-alanyl-L-aspartate + H2O <-> L-alanine + L-aspartate  (cytosol)
   Genes: (ACINNAV78_RS06760 or ACINNAV78_RS10230) or ACINNAV78_RS10860 or (ACINNAV78_RS14380 or ACINNAV78_RS20080) or ACINNAV78_RS10495
   MetaNetX MNXR63966

2. Hydrolysis of L-alanyl-L-glutamine, EC 3.4.11.23
   L-alanyl-L-glutamine + H2O <-> L-alanine + L-glutamine  (cytosol)
   Genes: (ACINNAV78_RS10230 or ACINNAV78_RS06760) or ACINNAV78_RS10860 or (ACINNAV78_RS14380 or ACINNAV78_RS20080) or ACINNAV78_RS10495
   MetaNetX MNXR63967

3. Hydrolysis of L-alanyl-L-glutamate, EC 3.4.11.23
   L-alanyl-L-glutamate + H2O <-> L-alanine + L-glutamate  (cytosol)
   Genes: (ACINNAV78_RS10230 or ACINNAV78_RS06760) or ACINNAV78_RS10860 or (ACINNAV78_RS14380 or ACINNAV78_RS20080) or ACINNAV78_RS10495
   MetaNetX MNXR46338

4. Hydrolysis of L-alanylglycine, EC 3.4.11.23
   L-alanylglycine + H2O <-> L-alanine + Glycine  (cytosol)
   Genes: (ACINNAV78_RS06760 or ACINNAV78_RS10230) or ACINNAV78_RS10860 or (ACINNAV78_RS14380 or ACINNAV78_RS20080) or ACINNAV78_RS10495
   MetaNetX MNXR63968

5. Hydrolysis of L-alanyl-L-histidine, EC 3.4.11.23
   L-alanyl-L-histidine + H2O <-> L-alanine + L-histidine  (cytosol)
   Genes: (ACINNAV78_RS10230 or ACINNAV78_RS06760) or ACINNAV78_RS10860 or (ACINNAV78_RS20080 or ACINNAV78_RS14380) or ACINNAV78_RS10495
   MetaNetX MNXR63969

6. Hydrolysis of L-alanyl-L-leucine, EC 3.4.11.23
   L-alanyl-L-leucine + H2O <-> L-alanine + L-leucine  (cytosol)
   Genes: (ACINNAV78_RS06760 or ACINNAV78_RS10230) or ACINNAV78_RS10860 or (ACINNAV78_RS20080 or ACINNAV78_RS14380) or ACINNAV78_RS10495
   MetaNetX MNXR14387

7. Hydrolysis of L-alanyl-L-threonine, EC 3.4.11.23
   L-alanyl-L-threonine + H2O <-> L-alanine + L-threonine  (cytosol)
   Genes: (ACINNAV78_RS10230 or ACINNAV78_RS06760) or ACINNAV78_RS10860 or (ACINNAV78_RS14380 or ACINNAV78_RS20080) or ACINNAV78_RS10495
   MetaNetX MNXR80879

8. Hydrolysis of L-methionyl-L-alanine, EC 3.4.11.23
   H2O + L-methionyl-L-alanine <-> L-alanine + L-methionine  (cytosol)
   Genes: (ACINNAV78_RS06760 or ACINNAV78_RS10230) or ACINNAV78_RS10860 or (ACINNAV78_RS14380 or ACINNAV78_RS20080) or ACINNAV78_RS10495
   MetaNetX MNXR80876

9. Hydrolysis of Glycyl-L-methionine, EC 3.4.11.23
   Glycyl-L-methionine + H2O <-> Glycine + L-methionine  (cytosol)
   Genes: (ACINNAV78_RS10230 or ACINNAV78_RS06760) or ACINNAV78_RS10860 or (ACINNAV78_RS20080 or ACINNAV78_RS14380) or ACINNAV78_RS10495
   MetaNetX MNXR63965

10. Hydrolysis of Glycyl-L-asparagine, EC 3.4.11.23
   Glycyl-L-asparagine + H2O <-> L-asparagine + Glycine  (cytosol)
   Genes: (ACINNAV78_RS06760 or ACINNAV78_RS10230) or ACINNAV78_RS10860 or (ACINNAV78_RS14380 or ACINNAV78_RS20080) or ACINNAV78_RS10495
   MetaNetX MNXR63971

11. Hydrolysis of Glycyl-L-aspartate, EC 3.4.11.23
   Glycyl-L-aspartate + H2O <-> L-aspartate + Glycine  (cytosol)
   Genes: (ACINNAV78_RS10230 or ACINNAV78_RS06760) or ACINNAV78_RS10860 or (ACINNAV78_RS14380 or ACINNAV78_RS20080) or ACINNAV78_RS10495
   MetaNetX MNXR63975

12. Hydrolysis of Glycyl-L-glutamine, EC 3.4.11.23
   Glycyl-L-glutamine + H2O <-> L-glutamine + Glycine  (cytosol)
   Genes: (ACINNAV78_RS10230 or ACINNAV78_RS06760) or ACINNAV78_RS10860 or (ACINNAV78_RS14380 or ACINNAV78_RS20080) or ACINNAV78_RS10495
   MetaNetX MNXR63972

13. Hydrolysis of Glycyl-L-glutamate, EC 3.4.11.23
   Glycyl-L-glutamate + H2O <-> L-glutamate + Glycine  (cytosol)
   Genes: (ACINNAV78_RS06760 or ACINNAV78_RS10230) or ACINNAV78_RS10860 or (ACINNAV78_RS20080 or ACINNAV78_RS14380) or ACINNAV78_RS10495
   MetaNetX MNXR63973

14. Hydrolysis of Glycylleucine, EC 3.4.11.2
   Glycylleucine + H2O <-> Glycine + L-leucine  (cytosol)
   Genes: (ACINNAV78_RS06760 or ACINNAV78_RS10230) or ACINNAV78_RS10860 or (ACINNAV78_RS14380 or ACINNAV78_RS20080) or ACINNAV78_RS10495
   MetaNetX MNXR100349

15. Hydrolysis of Glycylphenylalanine, EC 3.4.11.2
   Glycylphenylalanine + H2O <-> Glycine + L-phenylalanine  (cytosol)
   Genes: (ACINNAV78_RS10230 or ACINNAV78_RS06760) or ACINNAV78_RS10860 or (ACINNAV78_RS20080 or ACINNAV78_RS14380) or ACINNAV78_RS10495
   MetaNetX MNXR100357

16. Hydrolysis of Prolylglycine, EC 3.4.13.18
   Glycylproline + H2O <-> Glycine + L-proline  (cytosol)
   Genes: (ACINNAV78_RS10230 or ACINNAV78_RS06760) or ACINNAV78_RS10860 or (ACINNAV78_RS14380 or ACINNAV78_RS20080) or ACINNAV78_RS10495
   MetaNetX MNXR100360

17. Hydrolysis of Glycyl-L-tyrosine, EC 3.4.11.23
   Glycyl-L-tyrosine + H2O <-> Glycine + L-tyrosine  (cytosol)
   Genes: (ACINNAV78_RS10230 or ACINNAV78_RS06760) or ACINNAV78_RS10860 or (ACINNAV78_RS14380 or ACINNAV78_RS20080) or ACINNAV78_RS10495
   MetaNetX MNXR29607

18. Gly-Cys aminopeptidase
   Gly-Cys + H2O -> L-cysteine + Glycine  (cytosol)
   Genes: (ACINNAV78_RS06760 or ACINNAV78_RS10230) or ACINNAV78_RS10860 or (ACINNAV78_RS14380 or ACINNAV78_RS20080) or ACINNAV78_RS10495
   MetaNetX MNXR29604